A KEGG organism pathway
Organism: Rossellomorea sp. DA94 (Prokaryotes > Bacteria > Bacilli > Rossellomorea)
Derived from the reference map by orthology, which does not show that the pathway is active here.
Only part of this genome's gene assignments is listed here.

[Reaction sequence 1 (genes listed for only part of it)]
1. alpha-D-Glucose => alpha-D-Glucose 6-phosphate. ATP + alpha-D-Glucose <=> ADP + alpha-D-Glucose 6-phosphate (R01786, EC 2.7.1.2). Catalysed by glucokinase: P8596_22280.
2. alpha-D-Glucose 6-phosphate <=> D-Fructose 6-phosphate (R13199, EC 5.3.1.9). Catalysed by glucose-6-phosphate isomerase: P8596_19745.
3. D-Fructose 6-phosphate => D-Fructose 1,6-bisphosphate. ATP + D-Fructose 6-phosphate <=> ADP + D-Fructose 1,6-bisphosphate (R00756, EC 2.7.1.11). Catalysed by 6-phosphofructokinase 1: pfkA (P8596_17220).
4. D-Fructose 1,6-bisphosphate <=> Glycerone phosphate + D-Glyceraldehyde 3-phosphate. Reaction R01068.
5. Glycerone phosphate <=> D-Glyceraldehyde 3-phosphate. D-Glyceraldehyde 3-phosphate <=> Glycerone phosphate (R01015, EC 5.3.1.1). Catalysed by triosephosphate isomerase (TIM): tpiA (P8596_20815).
6. D-Glyceraldehyde 3-phosphate <=> 3-Phospho-D-glyceroyl phosphate. D-Glyceraldehyde 3-phosphate + Orthophosphate + NAD+ <=> 3-Phospho-D-glyceroyl phosphate + NADH + H+ (R01061, EC 1.2.1.12). Catalysed by glyceraldehyde 3-phosphate dehydrogenase (phosphorylating): gap (P8596_20825).
7. 3-Phospho-D-glyceroyl phosphate <=> 3-Phospho-D-glycerate. Reaction R01512.
8. 3-Phospho-D-glycerate <=> 2-Phospho-D-glycerate. 2-Phospho-D-glycerate <=> 3-Phospho-D-glycerate (R01518, EC 5.4.2.12). Catalysed by 2,3-bisphosphoglycerate-independent phosphoglycerate mutase: gpmI (P8596_20810).
9. 2-Phospho-D-glycerate <=> Phosphoenolpyruvate. 2-Phospho-D-glycerate <=> Phosphoenolpyruvate + H2O (R00658, EC 4.2.1.11). Catalysed by enolase 1/2/3: eno (P8596_20805).
10. Phosphoenolpyruvate => Pyruvate. ATP + Pyruvate <=> ADP + Phosphoenolpyruvate (R00200, EC 2.7.1.40). Catalysed by pyruvate kinase: pyk (P8596_17215).

[Reaction sequence 2 (genes listed for only part of it)]
1. Oxaloacetate => Phosphoenolpyruvate. ATP + Oxaloacetate <=> ADP + Phosphoenolpyruvate + CO2 (R00341, EC 4.1.1.49). Catalysed by phosphoenolpyruvate carboxykinase (ATP): pckA (P8596_19290).
2. Phosphoenolpyruvate <=> 2-Phospho-D-glycerate. Reaction R00658 (eno), as in step 9 of reaction sequence 1.
3. 2-Phospho-D-glycerate <=> 3-Phospho-D-glycerate. Reaction R01518 (gpmI), as in step 8 of reaction sequence 1.
4. 3-Phospho-D-glycerate <=> 3-Phospho-D-glyceroyl phosphate. Reaction R01512.
5. 3-Phospho-D-glyceroyl phosphate <=> D-Glyceraldehyde 3-phosphate. Reaction R01061 (gap), as in step 6 of reaction sequence 1.
6. D-Glyceraldehyde 3-phosphate <=> Glycerone phosphate. Reaction R01015 (tpiA), as in step 5 of reaction sequence 1.
7. Glycerone phosphate + D-Glyceraldehyde 3-phosphate <=> D-Fructose 1,6-bisphosphate. Reaction R01068.
8. D-Fructose 1,6-bisphosphate => D-Fructose 6-phosphate. D-Fructose 1,6-bisphosphate + H2O <=> D-Fructose 6-phosphate + Orthophosphate (R00762, EC 3.1.3.11). Catalysed by fructose-1,6-bisphosphatase II: glpX (P8596_22955).

[Further reactions]
Pyruvate <=> Acetyl-CoA. 2 Reduced ferredoxin + Acetyl-CoA + CO2 + 2 H+ <=> 2 Oxidized ferredoxin + Pyruvate + CoA (R01196, EC 1.2.7.11). Catalysed by 2-oxoglutarate/2-oxoacid ferredoxin oxidoreductase subunit beta: P8596_10450.
Pyruvate + Thiamin diphosphate => 2-(alpha-Hydroxyethyl)thiamine diphosphate. Pyruvate + Thiamin diphosphate <=> 2-(alpha-Hydroxyethyl)thiamine diphosphate + CO2 (R00014, EC 1.2.4.1). Catalysed by pyruvate dehydrogenase E1 component subunit alpha: pdhA (P8596_02365), pdhA (P8596_09230).
2-(alpha-Hydroxyethyl)thiamine diphosphate + Enzyme N6-(lipoyl)lysine <=> [Dihydrolipoyllysine-residue acetyltransferase] S-acetyldihydrolipoyllysine + Thiamin diphosphate (R03270, EC 1.2.4.1). Catalysed by pyruvate dehydrogenase E1 component subunit alpha: pdhA.
[Dihydrolipoyllysine-residue acetyltransferase] S-acetyldihydrolipoyllysine <=> Acetyl-CoA + Enzyme N6-(dihydrolipoyl)lysine. Acetyl-CoA + Enzyme N6-(dihydrolipoyl)lysine <=> CoA + [Dihydrolipoyllysine-residue acetyltransferase] S-acetyldihydrolipoyllysine (R02569, EC 2.3.1.12). Catalysed by pyruvate dehydrogenase E2 component (dihydrolipoyllysine-residue acetyltransferase): P8596_02375.
Enzyme N6-(dihydrolipoyl)lysine <=> Enzyme N6-(lipoyl)lysine. Enzyme N6-(dihydrolipoyl)lysine + NAD+ <=> Enzyme N6-(lipoyl)lysine + NADH + H+ (R07618, EC 1.8.1.4). Catalysed by dihydrolipoyl dehydrogenase: lpdA (P8596_02380), lpdA (P8596_09245), lpdA (P8596_15120).
alpha-D-Glucose <=> beta-D-Glucose (R01602, EC 5.1.3.3). Catalysed by aldose 1-epimerase: P8596_22160.
beta-D-Glucose => beta-D-Glucose 6-phosphate. ATP + beta-D-Glucose <=> ADP + beta-D-Glucose 6-phosphate (R01600, EC 2.7.1.2). Catalysed by glucokinase: P8596_22280.
alpha-D-Glucose 6-phosphate <=> beta-D-Glucose 6-phosphate (R02739, EC 5.3.1.9). Catalysed by glucose-6-phosphate isomerase: P8596_19745.
alpha-D-Glucose 6-phosphate <=> beta-D-Fructose 6-phosphate (R02740, EC 5.3.1.9). Catalysed by glucose-6-phosphate isomerase: P8596_19745.
Acetaldehyde <=> Acetate. Acetaldehyde + NADP+ + H2O <=> Acetate + NADPH + H+ (R00711, EC 1.2.1.-). Catalysed by aldehyde dehydrogenase: P8596_19785.
D-Glucose => alpha-D-Glucose 6-phosphate. Protein N(pi)-phospho-L-histidine + D-Glucose <=> Protein histidine + alpha-D-Glucose 6-phosphate (R02738, EC 2.7.1.199). Catalysed by glucose PTS system EIICBA or EIICB component: ptsG (P8596_01740).

This pathway is Glycolysis / Gluconeogenesis - Rossellomorea sp. DA94.
KEGG pathway rod00010
Class: Metabolism > Carbohydrate metabolism

[Modules complete in this genome]
Glycolysis, core module involving three-carbon compounds (M00002)
Gluconeogenesis, oxaloacetate => fructose-6P (M00003)
Glycolysis (Embden-Meyerhof pathway), glucose => pyruvate (M00001)
